Fatty acid oxidation in Homo sapiens (part 2 of 5)
Subsystem of ecModel (SysBioChalmers/EnzymeConstrained_humanModels), a genome-scale metabolic model of Homo sapiens. It holds 806 reactions and 54 genes.

- H+ + NADH + 3-Oxo-Cis-8-Tetradecenoyl Coenzyme A => pmet_RE3005M_REV in the mitochondria. 3-Hydroxyacyl Coenzyme A Dehydrogenase (reversible) (arm), encoded by HSD17B10 or HSD17B4 or HADH.
- 5.4466e-07 prot_Q99714 [extracellular] + pmet_RE3005M_REV [mitochondria] => NAD+ [mitochondria] + (3S)-3-Hydroxy-Cis-8-Tetradecenoyl Coenzyme A [mitochondria]. 3-Hydroxyacyl Coenzyme A Dehydrogenase (reversible) (No1), encoded by HSD17B10.
- NAD+ + (3S)-3-Hydroxy-Cis-8-Tetradecenoyl Coenzyme A => pmet_RE3005M in the mitochondria. 3-Hydroxyacyl Coenzyme A Dehydrogenase (arm), encoded by HSD17B10 or HSD17B4 or HADH.
- 1.5288e-07 prot_Q99714 [extracellular] + pmet_RE3005M [mitochondria] => H+ [mitochondria] + NADH [mitochondria] + 3-Oxo-Cis-8-Tetradecenoyl Coenzyme A [mitochondria]. 3-Hydroxyacyl Coenzyme A Dehydrogenase (No1), encoded by HSD17B10.
- 1.4172e-06 prot_P51659 [extracellular] + pmet_RE3005M [mitochondria] => H+ [mitochondria] + NADH [mitochondria] + 3-Oxo-Cis-8-Tetradecenoyl Coenzyme A [mitochondria]. 3-Hydroxyacyl Coenzyme A Dehydrogenase (No2), encoded by HSD17B4.
- 1.5288e-07 prot_Q16836 [extracellular] + pmet_RE3005M [mitochondria] => H+ [mitochondria] + NADH [mitochondria] + 3-Oxo-Cis-8-Tetradecenoyl Coenzyme A [mitochondria]. 3-Hydroxyacyl Coenzyme A Dehydrogenase (No3), encoded by HADH.
- (3S)-3-Hydroxy-Cis-8-Tetradecenoyl Coenzyme A => pmet_RE3004M_REV in the mitochondria. Enoyl Coenzyme A Hydratase (reversible) (arm), encoded by HADHA or ECHS1 or HADHB.
- 2.3837e-06 prot_P40939 [extracellular] + pmet_RE3004M_REV [mitochondria] => H2O [mitochondria] + Trans-2-Cis-8-Tetradecadienoyl Coenzyme A [mitochondria]. Enoyl Coenzyme A Hydratase (reversible) (No1), encoded by HADHA.
- Trans-2-Cis-8-Tetradecadienoyl Coenzyme A => pmet_RE3003M in the mitochondria. Dodecenoyl Coenzyme A Isomerase (arm), encoded by ECI1 or ECI2.
- 1.0175e-05 prot_P42126 [extracellular] + pmet_RE3003M [mitochondria] => Trans-3-Cis-8-Tetradecadienoyl Coenzyme A [mitochondria]. Dodecenoyl Coenzyme A Isomerase (No1), encoded by ECI1.
- NADP+ [mitochondria] + Trans-3-Cis-8-Tetradecadienoyl Coenzyme A [mitochondria] + 6.4094e-05 prot_Q16698 [extracellular] => H+ [mitochondria] + NADPH [mitochondria] + Trans-2-Cis,Cis-4,8-Tetradecatrienoyl Coenzyme A [mitochondria]. 2,4-Dienoyl Coenzyme A Reductase (NADPH) (reversible) (No1), encoded by DECR1.
- H+ [mitochondria] + NADPH [mitochondria] + Trans-2-Cis,Cis-4,8-Tetradecatrienoyl Coenzyme A [mitochondria] + 2.924e-05 prot_Q16698 [extracellular] => NADP+ [mitochondria] + Trans-3-Cis-8-Tetradecadienoyl Coenzyme A [mitochondria]. 2,4-Dienoyl Coenzyme A Reductase (NADPH) (No1), encoded by DECR1.
- Trans-3-Cis-8-Tetradecadienoyl Coenzyme A => pmet_RE3003M_REV in the mitochondria. Dodecenoyl Coenzyme A Isomerase (reversible) (arm), encoded by ECI1 or ECI2.
- 1.0175e-05 prot_P42126 [extracellular] + pmet_RE3003M_REV [mitochondria] => Trans-2-Cis-8-Tetradecadienoyl Coenzyme A [mitochondria]. Dodecenoyl Coenzyme A Isomerase (reversible) (No1), encoded by ECI1.
- H2O + Trans-2-Cis-8-Tetradecadienoyl Coenzyme A => pmet_RE3004M in the mitochondria. Enoyl Coenzyme A Hydratase (arm), encoded by HADHA or ECHS1 or HADHB.
- 2.3837e-06 prot_P40939 [extracellular] + pmet_RE3004M [mitochondria] => (3S)-3-Hydroxy-Cis-8-Tetradecenoyl Coenzyme A [mitochondria]. Enoyl Coenzyme A Hydratase (No1), encoded by HADHA.
- 4.9017e-08 prot_P30084 [extracellular] + pmet_RE3004M [mitochondria] => (3S)-3-Hydroxy-Cis-8-Tetradecenoyl Coenzyme A [mitochondria]. Enoyl Coenzyme A Hydratase (No2), encoded by ECHS1.
- 1.8769e-05 prot_P55084 [extracellular] + pmet_RE3004M [mitochondria] => (3S)-3-Hydroxy-Cis-8-Tetradecenoyl Coenzyme A [mitochondria]. Enoyl Coenzyme A Hydratase (No3), encoded by HADHB.
- 1.0175e-05 prot_O75521 [extracellular] + pmet_RE3003M_REV [mitochondria] => Trans-2-Cis-8-Tetradecadienoyl Coenzyme A [mitochondria]. Dodecenoyl Coenzyme A Isomerase (reversible) (No2), encoded by ECI2.
- Trans-2-Cis,Cis-4,8-Tetradecatrienoyl Coenzyme A [mitochondria] + 5.6805e-08 prot_Q13011 [extracellular] => (3E,5Z,8Z)-Tetradecatrienoyl Coenzyme A [mitochondria]. RE3000M (reversible) (No1), encoded by ECH1.
- (3E,5Z,8Z)-Tetradecatrienoyl Coenzyme A [mitochondria] + 5.6805e-08 prot_Q13011 [extracellular] => Trans-2-Cis,Cis-4,8-Tetradecatrienoyl Coenzyme A [mitochondria]. RE3000M (No1), encoded by ECH1.
- (3E,5Z,8Z)-Tetradecatrienoyl Coenzyme A => pmet_RE2999M_REV in the mitochondria. Dodecenoyl Coenzyme A Isomerase (reversible) (arm), encoded by ECI1 or ECI2.
- 1.0175e-05 prot_P42126 [extracellular] + pmet_RE2999M_REV [mitochondria] => trans-2-cis,cis-5,8-tetradecatrienoyl-CoA [mitochondria]. Dodecenoyl Coenzyme A Isomerase (reversible) (No1), encoded by ECI1.
- trans-2-cis,cis-5,8-tetradecatrienoyl-CoA => pmet_RE2999M in the mitochondria. Dodecenoyl Coenzyme A Isomerase (arm), encoded by ECI1 or ECI2.
- 1.0175e-05 prot_P42126 [extracellular] + pmet_RE2999M [mitochondria] => (3E,5Z,8Z)-Tetradecatrienoyl Coenzyme A [mitochondria]. Dodecenoyl Coenzyme A Isomerase (No1), encoded by ECI1.
- 1.0175e-05 prot_O75521 [extracellular] + pmet_RE2999M [mitochondria] => (3E,5Z,8Z)-Tetradecatrienoyl Coenzyme A [mitochondria]. Dodecenoyl Coenzyme A Isomerase (No2), encoded by ECI2.
- 1.0175e-05 prot_O75521 [extracellular] + pmet_RE2999M_REV [mitochondria] => trans-2-cis,cis-5,8-tetradecatrienoyl-CoA [mitochondria]. Dodecenoyl Coenzyme A Isomerase (reversible) (No2), encoded by ECI2.
- 1.0175e-05 prot_O75521 [extracellular] + pmet_RE3003M [mitochondria] => Trans-3-Cis-8-Tetradecadienoyl Coenzyme A [mitochondria]. Dodecenoyl Coenzyme A Isomerase (No2), encoded by ECI2.
- 4.9017e-08 prot_P30084 [extracellular] + pmet_RE3004M_REV [mitochondria] => H2O [mitochondria] + Trans-2-Cis-8-Tetradecadienoyl Coenzyme A [mitochondria]. Enoyl Coenzyme A Hydratase (reversible) (No2), encoded by ECHS1.
- 1.8769e-05 prot_P55084 [extracellular] + pmet_RE3004M_REV [mitochondria] => H2O [mitochondria] + Trans-2-Cis-8-Tetradecadienoyl Coenzyme A [mitochondria]. Enoyl Coenzyme A Hydratase (reversible) (No3), encoded by HADHB.
- 1.4172e-06 prot_P51659 [extracellular] + pmet_RE3005M_REV [mitochondria] => NAD+ [mitochondria] + (3S)-3-Hydroxy-Cis-8-Tetradecenoyl Coenzyme A [mitochondria]. 3-Hydroxyacyl Coenzyme A Dehydrogenase (reversible) (No2), encoded by HSD17B4.
- 5.4466e-07 prot_Q16836 [extracellular] + pmet_RE3005M_REV [mitochondria] => NAD+ [mitochondria] + (3S)-3-Hydroxy-Cis-8-Tetradecenoyl Coenzyme A [mitochondria]. 3-Hydroxyacyl Coenzyme A Dehydrogenase (reversible) (No3), encoded by HADH.
- 0.00019841 prot_P55084 [extracellular] + pmet_RE3006M_REV [mitochondria] => CoA [mitochondria] + 3-Oxo-Cis-8-Tetradecenoyl Coenzyme A [mitochondria]. Acetyl Coenzyme A C-Acyltransferase (reversible) (No2), encoded by HADHB.
- 0.00019841 prot_P42765 [extracellular] + pmet_RE3006M_REV [mitochondria] => CoA [mitochondria] + 3-Oxo-Cis-8-Tetradecenoyl Coenzyme A [mitochondria]. Acetyl Coenzyme A C-Acyltransferase (reversible) (No3), encoded by ACAA2.
- 3 CoA [mitochondria] + 3 FAD [mitochondria] + 3 H2O [mitochondria] + 3 NAD+ [mitochondria] + octanoyl-CoA [mitochondria] + 1.4468e-05 prot_P11310 [extracellular] => 4 acetyl-CoA [mitochondria] + 3 FADH2 [mitochondria] + 3 H+ [mitochondria] + 3 NADH [mitochondria]. Beta Oxidation of Med/Long Chain Fatty Acid (No1), encoded by ACADM.
- NADP+ + octanoyl-CoA => pmet_r0633 in the mitochondria. Trans-Oct-2-Enoyl Coenzyme A Reductase (arm), encoded by PECR or MECR.
- 8.7627e-05 prot_Q9BY49 [extracellular] + pmet_r0633 [mitochondria] => (2E)-octenoyl-CoA [mitochondria] + H+ [mitochondria] + NADPH [mitochondria]. Trans-Oct-2-Enoyl Coenzyme A Reductase (No1), encoded by PECR.
- (2E)-octenoyl-CoA + H+ + NADPH => pmet_r0633_REV in the mitochondria. Trans-Oct-2-Enoyl Coenzyme A Reductase (reversible) (arm), encoded by PECR or MECR.
- 8.7627e-05 prot_Q9BY49 [extracellular] + pmet_r0633_REV [mitochondria] => NADP+ [mitochondria] + octanoyl-CoA [mitochondria]. Trans-Oct-2-Enoyl Coenzyme A Reductase (reversible) (No1), encoded by PECR.
- octanoyl-CoA + ubiquinone => pmet_r1448 in the mitochondria. Acyl-CoA Oxidase (arm), encoded by ACOX3 or ACOX1.
- 8.0051e-05 prot_O15254 [extracellular] + pmet_r1448 [mitochondria] => (2E)-octenoyl-CoA [mitochondria] + ubiquinol [mitochondria]. Acyl-CoA Oxidase (No1), encoded by ACOX3.
- 8.0051e-05 prot_Q15067 [extracellular] + pmet_r1448 [mitochondria] => (2E)-octenoyl-CoA [mitochondria] + ubiquinol [mitochondria]. Acyl-CoA Oxidase (No2), encoded by ACOX1.
- CoA [mitochondria] + FAD [mitochondria] + H2O [mitochondria] + NAD+ [mitochondria] + octanoyl-CoA [mitochondria] + 1.5288e-07 prot_P11310 [extracellular] + 1.5288e-07 prot_P30084 [extracellular] + 1.5288e-07 prot_Q16836 [extracellular] + 1.5288e-07 prot_P42765 [extracellular] => acetyl-CoA [mitochondria] + FADH2 [mitochondria] + H+ [mitochondria] + hexanoyl-CoA [mitochondria] + NADH [mitochondria]. Fatty Acid Beta Oxidation (C8->C6), Mitochondrial (No1), encoded by ACADM and ECHS1 and HADH and ACAA2.
- hexanoyl-CoA + ubiquinone => pmet_r1450 in the mitochondria. Acyl-CoA Oxidase (arm), encoded by ACOX3 or ACOX1.
- 0.0031211 prot_O15254 [extracellular] + pmet_r1450 [mitochondria] => (2E)-hexenoyl-CoA [mitochondria] + ubiquinol [mitochondria]. Acyl-CoA Oxidase (No1), encoded by ACOX3.
- (2E)-hexenoyl-CoA + H+ + NADPH => pmet_r0791 in the mitochondria. Trans-Hex-2-Enoyl Coenzyme A Reductase (arm), encoded by PECR or MECR.
- 8.7627e-05 prot_Q9BY49 [extracellular] + pmet_r0791 [mitochondria] => hexanoyl-CoA [mitochondria] + NADP+ [mitochondria]. Trans-Hex-2-Enoyl Coenzyme A Reductase (No1), encoded by PECR.
- CoA [mitochondria] + FAD [mitochondria] + H2O [mitochondria] + hexanoyl-CoA [mitochondria] + NAD+ [mitochondria] + 1.5288e-07 prot_P11310 [extracellular] + 1.5288e-07 prot_P30084 [extracellular] + 1.5288e-07 prot_Q16836 [extracellular] + 1.5288e-07 prot_P42765 [extracellular] => acetyl-CoA [mitochondria] + butyryl-CoA [mitochondria] + FADH2 [mitochondria] + H+ [mitochondria] + NADH [mitochondria]. Fatty Acid Beta Oxidation (C6->C4), Mitochondrial (No1), encoded by ACADM and ECHS1 and HADH and ACAA2.
- hexanoyl-CoA + NADP+ => pmet_r0791_REV in the mitochondria. Trans-Hex-2-Enoyl Coenzyme A Reductase (reversible) (arm), encoded by PECR or MECR.
- 8.7627e-05 prot_Q9BY49 [extracellular] + pmet_r0791_REV [mitochondria] => (2E)-hexenoyl-CoA [mitochondria] + H+ [mitochondria] + NADPH [mitochondria]. Trans-Hex-2-Enoyl Coenzyme A Reductase (reversible) (No1), encoded by PECR.
- (2E)-hexenoyl-CoA [mitochondria] + CoA [mitochondria] + H2O [mitochondria] + NAD+ [mitochondria] + 1.5288e-07 prot_P30084 [extracellular] + 1.5288e-07 prot_Q16836 [extracellular] + 1.5288e-07 prot_P42765 [extracellular] => acetyl-CoA [mitochondria] + butyryl-CoA [mitochondria] + H+ [mitochondria] + NADH [mitochondria]. Fatty Acid Beta Oxidation (C6:1->C4:0), Mitochondrial (No1), encoded by ECHS1 and HADH and ACAA2.
- 2.4802e-06 prot_Q9BV79 [extracellular] + pmet_r0791_REV [mitochondria] => (2E)-hexenoyl-CoA [mitochondria] + H+ [mitochondria] + NADPH [mitochondria]. Trans-Hex-2-Enoyl Coenzyme A Reductase (reversible) (No2), encoded by MECR.
- 0.0016244 prot_Q9BV79 [extracellular] + pmet_r0791 [mitochondria] => hexanoyl-CoA [mitochondria] + NADP+ [mitochondria]. Trans-Hex-2-Enoyl Coenzyme A Reductase (No2), encoded by MECR.
- 0.0031211 prot_Q15067 [extracellular] + pmet_r1450 [mitochondria] => (2E)-hexenoyl-CoA [mitochondria] + ubiquinol [mitochondria]. Acyl-CoA Oxidase (No2), encoded by ACOX1.
- 0.0016244 prot_Q9BV79 [extracellular] + pmet_r0633_REV [mitochondria] => NADP+ [mitochondria] + octanoyl-CoA [mitochondria]. Trans-Oct-2-Enoyl Coenzyme A Reductase (reversible) (No2), encoded by MECR.
- 2.9301e-06 prot_Q9BV79 [extracellular] + pmet_r0633 [mitochondria] => (2E)-octenoyl-CoA [mitochondria] + H+ [mitochondria] + NADPH [mitochondria]. Trans-Oct-2-Enoyl Coenzyme A Reductase (No2), encoded by MECR.
- (2E)-hexadecenoyl-CoA + H+ + NADPH => pmet_r0309_REV in the mitochondria. Trans-Hexadec-2-Enoyl Coenzyme A Reductase (reversible) (arm), encoded by PECR or MECR.
- 8.7627e-05 prot_Q9BY49 [extracellular] + pmet_r0309_REV [mitochondria] => NADP+ [mitochondria] + palmitoyl-CoA [mitochondria]. Trans-Hexadec-2-Enoyl Coenzyme A Reductase (reversible) (No1), encoded by PECR.
- 7 CoA [mitochondria] + 7 FAD [mitochondria] + 7 H2O [mitochondria] + 7 NAD+ [mitochondria] + palmitoyl-CoA [mitochondria] + 1.4468e-05 prot_P11310 [extracellular] => 8 acetyl-CoA [mitochondria] + 7 FADH2 [mitochondria] + 7 H+ [mitochondria] + 7 NADH [mitochondria]. Beta Oxidation of Long Chain Fatty Acid (No1), encoded by ACADM.
- 4 CoA [mitochondria] + 4 FAD [mitochondria] + 4 H2O [mitochondria] + 4 NAD+ [mitochondria] + palmitoyl-CoA [mitochondria] + 1.4468e-05 prot_P11310 [extracellular] => 4 acetyl-CoA [mitochondria] + 4 FADH2 [mitochondria] + 4 H+ [mitochondria] + 4 NADH [mitochondria] + octanoyl-CoA [mitochondria]. Beta Oxidation of Long Chain Fatty Acid (No1), encoded by ACADM.
- NADP+ + palmitoyl-CoA => pmet_r0309 in the mitochondria. Trans-Hexadec-2-Enoyl Coenzyme A Reductase (arm), encoded by PECR or MECR.
- 8.7627e-05 prot_Q9BY49 [extracellular] + pmet_r0309 [mitochondria] => (2E)-hexadecenoyl-CoA [mitochondria] + H+ [mitochondria] + NADPH [mitochondria]. Trans-Hexadec-2-Enoyl Coenzyme A Reductase (No1), encoded by PECR.
- 2.9301e-06 prot_Q9BV79 [extracellular] + pmet_r0309 [mitochondria] => (2E)-hexadecenoyl-CoA [mitochondria] + H+ [mitochondria] + NADPH [mitochondria]. Trans-Hexadec-2-Enoyl Coenzyme A Reductase (No2), encoded by MECR.
- palmitoyl-CoA + ubiquinone => pmet_r0310 in the mitochondria. Palmitoyl Coenzyme A:Oxygen 2-Oxidoreductase (arm), encoded by ACADVL or ACOX3 or ACADM or ACOX1.
- 0.00012801 prot_P49748 [extracellular] + pmet_r0310 [mitochondria] => (2E)-hexadecenoyl-CoA [mitochondria] + ubiquinol [mitochondria]. Palmitoyl Coenzyme A:Oxygen 2-Oxidoreductase (No1), encoded by ACADVL.
- 3.5613e-06 prot_O15254 [extracellular] + pmet_r0310 [mitochondria] => (2E)-hexadecenoyl-CoA [mitochondria] + ubiquinol [mitochondria]. Palmitoyl Coenzyme A:Oxygen 2-Oxidoreductase (No2), encoded by ACOX3.
- 1.4468e-05 prot_P11310 [extracellular] + pmet_r0310 [mitochondria] => (2E)-hexadecenoyl-CoA [mitochondria] + ubiquinol [mitochondria]. Palmitoyl Coenzyme A:Oxygen 2-Oxidoreductase (No3), encoded by ACADM.
- 3.5613e-06 prot_Q15067 [extracellular] + pmet_r0310 [mitochondria] => (2E)-hexadecenoyl-CoA [mitochondria] + ubiquinol [mitochondria]. Palmitoyl Coenzyme A:Oxygen 2-Oxidoreductase (No4), encoded by ACOX1.
- CoA [mitochondria] + FAD [mitochondria] + H2O [mitochondria] + NAD+ [mitochondria] + palmitoyl-CoA [mitochondria] + 1.8769e-05 prot_P49748 [extracellular] + 1.8769e-05 prot_P40939 [extracellular] + 1.8769e-05 prot_P55084 [extracellular] => acetyl-CoA [mitochondria] + FADH2 [mitochondria] + H+ [mitochondria] + myristoyl-CoA [mitochondria] + NADH [mitochondria]. Fatty Acid Beta Oxidation (C16->C14), Mitochondrial (No1), encoded by ACADVL and HADHA and HADHB.
- 6 CoA [mitochondria] + 6 FAD [mitochondria] + 6 H2O [mitochondria] + myristoyl-CoA [mitochondria] + 6 NAD+ [mitochondria] + 1.4468e-05 prot_P11310 [extracellular] => 7 acetyl-CoA [mitochondria] + 6 FADH2 [mitochondria] + 6 H+ [mitochondria] + 6 NADH [mitochondria]. Beta Oxidation of Long Chain Fatty Acid (No1), encoded by ACADM.
- myristoyl-CoA + NADP+ => pmet_r0652 in the mitochondria. Trans-Tetradec-2-Enoyl Coenzyme A Reductase (arm), encoded by PECR or MECR.
- 8.7627e-05 prot_Q9BY49 [extracellular] + pmet_r0652 [mitochondria] => (2E)-tetradecenoyl-CoA [mitochondria] + H+ [mitochondria] + NADPH [mitochondria]. Trans-Tetradec-2-Enoyl Coenzyme A Reductase (No1), encoded by PECR.
- (2E)-tetradecenoyl-CoA + H+ + NADPH => pmet_r0652_REV in the mitochondria. Trans-Tetradec-2-Enoyl Coenzyme A Reductase (reversible) (arm), encoded by PECR or MECR.
- 8.7627e-05 prot_Q9BY49 [extracellular] + pmet_r0652_REV [mitochondria] => myristoyl-CoA [mitochondria] + NADP+ [mitochondria]. Trans-Tetradec-2-Enoyl Coenzyme A Reductase (reversible) (No1), encoded by PECR.
- myristoyl-CoA + ubiquinone => pmet_r1449 in the mitochondria. Acyl-CoA Oxidase (arm), encoded by ACOX3 or ACOX1.
- 12.8601 prot_O15254 [extracellular] + pmet_r1449 [mitochondria] => (2E)-tetradecenoyl-CoA [mitochondria] + ubiquinol [mitochondria]. Acyl-CoA Oxidase (No1), encoded by ACOX3.
- 12.8601 prot_Q15067 [extracellular] + pmet_r1449 [mitochondria] => (2E)-tetradecenoyl-CoA [mitochondria] + ubiquinol [mitochondria]. Acyl-CoA Oxidase (No2), encoded by ACOX1.
- CoA [mitochondria] + FAD [mitochondria] + H2O [mitochondria] + myristoyl-CoA [mitochondria] + NAD+ [mitochondria] + 6.825e-06 prot_P49748 [extracellular] + 6.825e-06 prot_P40939 [extracellular] + 6.825e-06 prot_P55084 [extracellular] => acetyl-CoA [mitochondria] + FADH2 [mitochondria] + H+ [mitochondria] + lauroyl-CoA [mitochondria] + NADH [mitochondria]. Fatty Acid Beta Oxidation (C14->C12), Mitochondrial (No1), encoded by ACADVL and HADHA and HADHB.
- lauroyl-CoA + NADP+ => pmet_r0638 in the mitochondria. Trans-Dodec-2-Enoyl Coenzyme A Reductase (arm), encoded by PECR or MECR.
- 8.7627e-05 prot_Q9BY49 [extracellular] + pmet_r0638 [mitochondria] => (2E)-dodecenoyl-CoA [mitochondria] + H+ [mitochondria] + NADPH [mitochondria]. Trans-Dodec-2-Enoyl Coenzyme A Reductase (No1), encoded by PECR.
- (2E)-dodecenoyl-CoA + H+ + NADPH => pmet_r0638_REV in the mitochondria. Trans-Dodec-2-Enoyl Coenzyme A Reductase (reversible) (arm), encoded by PECR or MECR.
- 8.7627e-05 prot_Q9BY49 [extracellular] + pmet_r0638_REV [mitochondria] => lauroyl-CoA [mitochondria] + NADP+ [mitochondria]. Trans-Dodec-2-Enoyl Coenzyme A Reductase (reversible) (No1), encoded by PECR.
- lauroyl-CoA + ubiquinone => pmet_r1447 in the mitochondria. Acyl-CoA Oxidase (arm), encoded by ACOX3 or ACOX1.
- 12.8601 prot_O15254 [extracellular] + pmet_r1447 [mitochondria] => (2E)-dodecenoyl-CoA [mitochondria] + ubiquinol [mitochondria]. Acyl-CoA Oxidase (No1), encoded by ACOX3.
- 12.8601 prot_Q15067 [extracellular] + pmet_r1447 [mitochondria] => (2E)-dodecenoyl-CoA [mitochondria] + ubiquinol [mitochondria]. Acyl-CoA Oxidase (No2), encoded by ACOX1.
- CoA [mitochondria] + FAD [mitochondria] + H2O [mitochondria] + lauroyl-CoA [mitochondria] + NAD+ [mitochondria] + 1.5288e-07 prot_P11310 [extracellular] + 1.5288e-07 prot_P30084 [extracellular] + 1.5288e-07 prot_Q16836 [extracellular] + 1.5288e-07 prot_P42765 [extracellular] => acetyl-CoA [mitochondria] + decanoyl-CoA [mitochondria] + FADH2 [mitochondria] + H+ [mitochondria] + NADH [mitochondria]. Fatty Acid Beta Oxidation (C12->C10), Mitochondrial (No1), encoded by ACADM and ECHS1 and HADH and ACAA2.
- decanoyl-CoA + NADP+ => pmet_r0735 in the mitochondria. Trans-Dec-2-Enoyl Coenzyme A Reductase (arm), encoded by PECR or MECR.
- 8.7627e-05 prot_Q9BY49 [extracellular] + pmet_r0735 [mitochondria] => (2E)-decenoyl-CoA [mitochondria] + H+ [mitochondria] + NADPH [mitochondria]. Trans-Dec-2-Enoyl Coenzyme A Reductase (No1), encoded by PECR.
- (2E)-decenoyl-CoA [mitochondria] + CoA [mitochondria] + H2O [mitochondria] + NAD+ [mitochondria] + 1.5288e-07 prot_P30084 [extracellular] + 1.5288e-07 prot_Q16836 [extracellular] + 1.5288e-07 prot_P42765 [extracellular] => acetyl-CoA [mitochondria] + H+ [mitochondria] + NADH [mitochondria] + octanoyl-CoA [mitochondria]. Fatty Acid Beta Oxidation (C10:1->C8), Mitochondrial (No1), encoded by ECHS1 and HADH and ACAA2.
- (2E)-decenoyl-CoA + H+ + NADPH => pmet_r0735_REV in the mitochondria. Trans-Dec-2-Enoyl Coenzyme A Reductase (reversible) (arm), encoded by PECR or MECR.
- 8.7627e-05 prot_Q9BY49 [extracellular] + pmet_r0735_REV [mitochondria] => decanoyl-CoA [mitochondria] + NADP+ [mitochondria]. Trans-Dec-2-Enoyl Coenzyme A Reductase (reversible) (No1), encoded by PECR.
- decanoyl-CoA + ubiquinone => pmet_r1451 in the mitochondria. Acyl-CoA Oxidase (arm), encoded by ACOX3 or ACOX1.
- 0.00018155 prot_O15254 [extracellular] + pmet_r1451 [mitochondria] => (2E)-decenoyl-CoA [mitochondria] + ubiquinol [mitochondria]. Acyl-CoA Oxidase (No1), encoded by ACOX3.
- 0.00018155 prot_Q15067 [extracellular] + pmet_r1451 [mitochondria] => (2E)-decenoyl-CoA [mitochondria] + ubiquinol [mitochondria]. Acyl-CoA Oxidase (No2), encoded by ACOX1.
- decanoyl-CoA [mitochondria] + FAD [mitochondria] + H2O [mitochondria] + 2.3742e-05 prot_P11310 [extracellular] + 2.3742e-05 prot_P30084 [extracellular] => (S)-hydroxydecanoyl-CoA [mitochondria] + FADH2 [mitochondria]. Fatty Acid Beta Oxidation (C10->Ohc10), Mitochondrial (No1), encoded by ACADM and ECHS1.
- CoA [mitochondria] + decanoyl-CoA [mitochondria] + FAD [mitochondria] + H2O [mitochondria] + NAD+ [mitochondria] + 1.5288e-07 prot_P11310 [extracellular] + 1.5288e-07 prot_P30084 [extracellular] + 1.5288e-07 prot_Q16836 [extracellular] + 1.5288e-07 prot_P42765 [extracellular] => acetyl-CoA [mitochondria] + FADH2 [mitochondria] + H+ [mitochondria] + NADH [mitochondria] + octanoyl-CoA [mitochondria]. Fatty Acid Beta Oxidation (C10->C8), Mitochondrial (No1), encoded by ACADM and ECHS1 and HADH and ACAA2.
- 0.0016244 prot_Q9BV79 [extracellular] + pmet_r0735_REV [mitochondria] => decanoyl-CoA [mitochondria] + NADP+ [mitochondria]. Trans-Dec-2-Enoyl Coenzyme A Reductase (reversible) (No2), encoded by MECR.
- 2.9301e-06 prot_Q9BV79 [extracellular] + pmet_r0735 [mitochondria] => (2E)-decenoyl-CoA [mitochondria] + H+ [mitochondria] + NADPH [mitochondria]. Trans-Dec-2-Enoyl Coenzyme A Reductase (No2), encoded by MECR.
- FAD [mitochondria] + H2O [mitochondria] + lauroyl-CoA [mitochondria] + 1.4468e-05 prot_P11310 [extracellular] + 1.4468e-05 prot_P30084 [extracellular] => (S)-3-hydroxydodecanoyl-CoA [mitochondria] + FADH2 [mitochondria]. Fatty Acid Beta Oxidation (C12->Ohc12), Mitochondrial (No1), encoded by ACADM and ECHS1.
- 0.0016244 prot_Q9BV79 [extracellular] + pmet_r0638_REV [mitochondria] => lauroyl-CoA [mitochondria] + NADP+ [mitochondria]. Trans-Dodec-2-Enoyl Coenzyme A Reductase (reversible) (No2), encoded by MECR.
- 2.9301e-06 prot_Q9BV79 [extracellular] + pmet_r0638 [mitochondria] => (2E)-dodecenoyl-CoA [mitochondria] + H+ [mitochondria] + NADPH [mitochondria]. Trans-Dodec-2-Enoyl Coenzyme A Reductase (No2), encoded by MECR.
- FAD [mitochondria] + H2O [mitochondria] + myristoyl-CoA [mitochondria] + 2.3837e-06 prot_P49748 [extracellular] + 2.3837e-06 prot_P40939 [extracellular] => (S)-3-hydroxytetradecanoyl-CoA [mitochondria] + FADH2 [mitochondria]. Fatty Acid Beta Oxidation (C14->C14Oh), Mitochondrial (No1), encoded by ACADVL and HADHA.
- L-carnitine [mitochondria] + myristoyl-CoA [mitochondria] + 0.0057438 prot_P23786 [extracellular] => CoA [mitochondria] + tetradecenoylcarnitine(5) [mitochondria]. Carnitine Transferase (reversible) (No1), encoded by CPT2.
- CoA [mitochondria] + tetradecenoylcarnitine(5) [mitochondria] + 0.0057438 prot_P23786 [extracellular] => L-carnitine [mitochondria] + myristoyl-CoA [mitochondria]. Carnitine Transferase (No1), encoded by CPT2.
- L-carnitine [mitochondria] + oleoyl-CoA [mitochondria] + 0.0057438 prot_P23786 [extracellular] => CoA [mitochondria] + octadecenoylcarnitine(5) [mitochondria]. Transport of Octadecenoyl Coenzyme A into Mitochondrial Matrix (reversible) (No1), encoded by CPT2.
- CoA [mitochondria] + octadecenoylcarnitine(5) [mitochondria] + 0.0057438 prot_P23786 [extracellular] => L-carnitine [mitochondria] + oleoyl-CoA [mitochondria]. Transport of Octadecenoyl Coenzyme A into Mitochondrial Matrix (No1), encoded by CPT2.
- (2E)-octadecenoyl-CoA [mitochondria] + L-carnitine [mitochondria] + 0.0057438 prot_P23786 [extracellular] => (9E)-octadecenoylcarnitine [mitochondria] + CoA [mitochondria]. Carnitine Transferase (reversible) (No1), encoded by CPT2.
- (9E)-octadecenoylcarnitine [mitochondria] + CoA [mitochondria] + 0.0057438 prot_P23786 [extracellular] => (2E)-octadecenoyl-CoA [mitochondria] + L-carnitine [mitochondria]. Carnitine Transferase (No1), encoded by CPT2.
- (2E)-octadecenoyl-CoA [mitochondria] + 5 CoA [mitochondria] + 4 FAD [mitochondria] + 5 H2O [mitochondria] + 5 NAD+ [mitochondria] + 1.4468e-05 prot_P11310 [extracellular] => 5 acetyl-CoA [mitochondria] + 4 FADH2 [mitochondria] + 5 H+ [mitochondria] + 5 NADH [mitochondria] + octanoyl-CoA [mitochondria]. Beta Oxidation Fatty Acid (No1), encoded by ACADM.
- L-carnitine [mitochondria] + linolenoyl-CoA [mitochondria] + 0.0057438 prot_P23786 [extracellular] => CoA [mitochondria] + Alpha-Linolenyl Carnitine [mitochondria]. Carnitine Transferase (reversible) (No1), encoded by CPT2.
- CoA [mitochondria] + Alpha-Linolenyl Carnitine [mitochondria] + 0.0057438 prot_P23786 [extracellular] => L-carnitine [mitochondria] + linolenoyl-CoA [mitochondria]. Carnitine Transferase (No1), encoded by CPT2.
- L-carnitine [mitochondria] + R Total 2 Coenzyme A [mitochondria] + 0.0057438 prot_P23786 [extracellular] => CoA [mitochondria] + R Total 2 Carnitine [mitochondria]. R Group Transport into the Mitochondria (reversible) (No1), encoded by CPT2.
- CoA [mitochondria] + R Total 2 Carnitine [mitochondria] + 0.0057438 prot_P23786 [extracellular] => L-carnitine [mitochondria] + R Total 2 Coenzyme A [mitochondria]. R Group Transport into the Mitochondria (No1), encoded by CPT2.
- L-carnitine [mitochondria] + R Total 3 Coenzyme A [mitochondria] + 0.0057438 prot_P23786 [extracellular] => CoA [mitochondria] + R Total 3 Carnitine [mitochondria]. R Group Transport into the Mitochondria (reversible) (No1), encoded by CPT2.
- CoA [mitochondria] + R Total 3 Carnitine [mitochondria] + 0.0057438 prot_P23786 [extracellular] => L-carnitine [mitochondria] + R Total 3 Coenzyme A [mitochondria]. R Group Transport into the Mitochondria (No1), encoded by CPT2.
- L-carnitine [mitochondria] + R Total Coenzyme A [mitochondria] + 0.0057438 prot_P23786 [extracellular] => CoA [mitochondria] + R Total Carnitine [mitochondria]. R Group Transport into the Mitochondria (reversible) (No1), encoded by CPT2.
- CoA [mitochondria] + R Total Carnitine [mitochondria] + 0.0057438 prot_P23786 [extracellular] => L-carnitine [mitochondria] + R Total Coenzyme A [mitochondria]. R Group Transport into the Mitochondria (No1), encoded by CPT2.
- L-carnitine [mitochondria] + (9Z,12Z,15Z,18Z,21Z)-tetracosapentaenoyl-CoA [mitochondria] + 0.0057438 prot_P23786 [extracellular] => CoA [mitochondria] + (9Z,12Z,15Z,18Z,21Z)-tetracosapentaenoylcarnitine [mitochondria]. Carnitine Transferase (reversible) (No1), encoded by CPT2.
- (9Z,12Z,15Z,18Z,21Z)-tetracosapentaenoylcarnitine [mitochondria] => (9Z,12Z,15Z,18Z,21Z)-tetracosapentaenoylcarnitine [cytosol]. Transport into the Mitochondria (Carnitine) (reversible), encoded by SLC25A20.
- (9Z,12Z,15Z,18Z,21Z)-tetracosapentaenoylcarnitine [cytosol] => (9Z,12Z,15Z,18Z,21Z)-tetracosapentaenoylcarnitine [mitochondria]. Transport into the Mitochondria (Carnitine), encoded by SLC25A20.
- CoA [mitochondria] + (9Z,12Z,15Z,18Z,21Z)-tetracosapentaenoylcarnitine [mitochondria] + 0.0057438 prot_P23786 [extracellular] => L-carnitine [mitochondria] + (9Z,12Z,15Z,18Z,21Z)-tetracosapentaenoyl-CoA [mitochondria]. Carnitine Transferase (No1), encoded by CPT2.
- L-carnitine [mitochondria] + (6Z,9Z,12Z,15Z,18Z)-tetracosapentaenoyl-CoA [mitochondria] + 0.0057438 prot_P23786 [extracellular] => CoA [mitochondria] + (6Z,9Z,12Z,15Z,18Z)-tetracosapentaenoylcarnitine [mitochondria]. Carnitine Transferase (reversible) (No1), encoded by CPT2.
- (6Z,9Z,12Z,15Z,18Z)-tetracosapentaenoylcarnitine [mitochondria] => (6Z,9Z,12Z,15Z,18Z)-tetracosapentaenoylcarnitine [cytosol]. Transport into the Mitochondria (Carnitine) (reversible) (EC 3.6.1.15), encoded by SLC25A20.
- (6Z,9Z,12Z,15Z,18Z)-tetracosapentaenoylcarnitine [cytosol] => (6Z,9Z,12Z,15Z,18Z)-tetracosapentaenoylcarnitine [mitochondria]. Transport into the Mitochondria (Carnitine) (EC 3.6.1.15), encoded by SLC25A20.
- CoA [mitochondria] + (6Z,9Z,12Z,15Z,18Z)-tetracosapentaenoylcarnitine [mitochondria] + 0.0057438 prot_P23786 [extracellular] => L-carnitine [mitochondria] + (6Z,9Z,12Z,15Z,18Z)-tetracosapentaenoyl-CoA [mitochondria]. Carnitine Transferase (No1), encoded by CPT2.
- L-carnitine [mitochondria] + (9Z,12Z,15Z,18Z)-tetracosatetraenoyl-CoA [mitochondria] + 0.0057438 prot_P23786 [extracellular] => CoA [mitochondria] + (9Z,12Z,15Z,18Z)-tetracosatetraenoylcarnitine [mitochondria]. Carnitine Transferase (reversible) (No1), encoded by CPT2.
- (9Z,12Z,15Z,18Z)-tetracosatetraenoylcarnitine [mitochondria] => (9Z,12Z,15Z,18Z)-tetracosatetraenoylcarnitine [cytosol]. Transport into the Mitochondria (Carnitine) (reversible), encoded by SLC25A20.
- (9Z,12Z,15Z,18Z)-tetracosatetraenoylcarnitine [cytosol] => (9Z,12Z,15Z,18Z)-tetracosatetraenoylcarnitine [mitochondria]. Transport into the Mitochondria (Carnitine), encoded by SLC25A20.
- CoA [mitochondria] + (9Z,12Z,15Z,18Z)-tetracosatetraenoylcarnitine [mitochondria] + 0.0057438 prot_P23786 [extracellular] => L-carnitine [mitochondria] + (9Z,12Z,15Z,18Z)-tetracosatetraenoyl-CoA [mitochondria]. Carnitine Transferase (No1), encoded by CPT2.
- L-carnitine [mitochondria] + 11-Octadecenoyl Coenzyme A [mitochondria] + 0.0057438 prot_P23786 [extracellular] => CoA [mitochondria] + 11-Octadecenoyl Carnitine [mitochondria]. Transport of 11-Octadecenoyl Carnitine into the Mitochondrial Matrix (reversible) (No1), encoded by CPT2.
- 5 CoA [mitochondria] + 2 FAD [mitochondria] + 5 H2O [mitochondria] + linolenoyl-CoA [mitochondria] + 5 NAD+ [mitochondria] + 1.4468e-05 prot_P11310 [extracellular] => 5 acetyl-CoA [mitochondria] + 2 FADH2 [mitochondria] + 5 H+ [mitochondria] + 5 NADH [mitochondria] + octanoyl-CoA [mitochondria]. Beta Oxidation of Fatty Acid (No1), encoded by ACADM.
- CoA [mitochondria] + FAD [mitochondria] + H2O [mitochondria] + linolenoyl-CoA [mitochondria] + NAD+ [mitochondria] + 6.825e-06 prot_P49748 [extracellular] + 6.825e-06 prot_P40939 [extracellular] + 6.825e-06 prot_P55084 [extracellular] => acetyl-CoA [mitochondria] + FADH2 [mitochondria] + H+ [mitochondria] + NADH [mitochondria] + 7,10,13-Hexadecatrienoyl Coenzyme A [mitochondria]. Fatty Acid Beta Oxidation (C18:3->C16:3), Mitochondrial (No1), encoded by ACADVL and HADHA and HADHB.
- CoA [mitochondria] + FAD [mitochondria] + H2O [mitochondria] + NAD+ [mitochondria] + 7,10,13-Hexadecatrienoyl Coenzyme A [mitochondria] + 6.825e-06 prot_P49748 [extracellular] + 6.825e-06 prot_P40939 [extracellular] + 6.825e-06 prot_P55084 [extracellular] => acetyl-CoA [mitochondria] + FADH2 [mitochondria] + H+ [mitochondria] + NADH [mitochondria] + 5,8,11-Tetradecatrienoyl Coenzyme A [mitochondria]. Fatty Acid Beta Oxidation (C16:3->C14:3), Mitochondrial (No1), encoded by ACADVL and HADHA and HADHB.
- CoA [mitochondria] + FAD [mitochondria] + H2O [mitochondria] + NAD+ [mitochondria] + 5,8,11-Tetradecatrienoyl Coenzyme A [mitochondria] + 6.825e-06 prot_P49748 [extracellular] + 6.825e-06 prot_P40939 [extracellular] + 6.825e-06 prot_P55084 [extracellular] => acetyl-CoA [mitochondria] + FADH2 [mitochondria] + H+ [mitochondria] + NADH [mitochondria] + 3,6,9-Dodecatrienoyl Coenzyme A [mitochondria]. Fatty Acid Beta Oxidation (C14:3->C12:3), Mitochondrial (No1), encoded by ACADVL and HADHA and HADHB.
- 3,6,9-Dodecatrienoyl Coenzyme A [mitochondria] + 1.0175e-05 prot_P42126 [extracellular] => 2,6,9-Dodecatrienoyl Coenzyme A [mitochondria]. Isomerization (C12:3), Mitochondrial (No1), encoded by ECI1.
- CoA [mitochondria] + H2O [mitochondria] + NAD+ [mitochondria] + 2,6,9-Dodecatrienoyl Coenzyme A [mitochondria] + 1.5288e-07 prot_P30084 [extracellular] + 1.5288e-07 prot_Q16836 [extracellular] + 1.5288e-07 prot_P42765 [extracellular] => acetyl-CoA [mitochondria] + H+ [mitochondria] + NADH [mitochondria] + 4,7-Decadienoyl Coenzyme A [mitochondria]. Fatty Acid Beta Oxidation (C12:3->C10:2), Mitochondrial (No1), encoded by ECHS1 and HADH and ACAA2.
- FAD [mitochondria] + 4,7-Decadienoyl Coenzyme A [mitochondria] + 1.4468e-05 prot_P11310 [extracellular] => FADH2 [mitochondria] + 2,4,7-Decatrienoyl Coenzyme A [mitochondria]. Fatty Acid Beta Oxidation (C10:2->C10:3), Mitochondrial (No1), encoded by ACADM.
- H+ [mitochondria] + NADPH [mitochondria] + 2,4,7-Decatrienoyl Coenzyme A [mitochondria] + 2.924e-05 prot_Q16698 [extracellular] => NADP+ [mitochondria] + 3,7-Decadienoyl Coenzyme A [mitochondria]. Fatty Acid Beta Oxidation (C10:3->C10:2), Mitochondrial (No1), encoded by DECR1.
- 3,7-Decadienoyl Coenzyme A [mitochondria] + 1.0175e-05 prot_P42126 [extracellular] => 2,7-Decadienoyl Coenzyme A [mitochondria]. Isomerization (C10:2), Mitochondrial (No1), encoded by ECI1.
- CoA [mitochondria] + H2O [mitochondria] + NAD+ [mitochondria] + 2,7-Decadienoyl Coenzyme A [mitochondria] + 1.5288e-07 prot_P30084 [extracellular] + 1.5288e-07 prot_Q16836 [extracellular] + 1.5288e-07 prot_P42765 [extracellular] => acetyl-CoA [mitochondria] + H+ [mitochondria] + NADH [mitochondria] + 5-Octenoyl Coenzyme A [mitochondria]. Fatty Acid Beta Oxidation (C10:2->C8:1), Mitochondrial (No1), encoded by ECHS1 and HADH and ACAA2.
- CoA [mitochondria] + FAD [mitochondria] + H2O [mitochondria] + NAD+ [mitochondria] + 5-Octenoyl Coenzyme A [mitochondria] + 1.5288e-07 prot_P11310 [extracellular] + 1.5288e-07 prot_P30084 [extracellular] + 1.5288e-07 prot_Q16836 [extracellular] + 1.5288e-07 prot_P42765 [extracellular] => acetyl-CoA [mitochondria] + FADH2 [mitochondria] + H+ [mitochondria] + NADH [mitochondria] + 3-Hexenoyl Coenzyme A [mitochondria]. Fatty Acid Beta Oxidation (C8:1->C6:1), Mitochondrial (No1), encoded by ACADM and ECHS1 and HADH and ACAA2.
- 3-Hexenoyl Coenzyme A [mitochondria] + 1.0175e-05 prot_P42126 [extracellular] => (2E)-hexenoyl-CoA [mitochondria]. Isomerization (C6:1), Mitochondrial (No1), encoded by ECI1.
- H2O + 7,10,13-Hexadecatrienoyl Coenzyme A => pmet_HEXDTRm in the mitochondria. Hydrolysis of 7, 10, 13-Hexadecatrienoylcoa to 7, 10, 13-Hexadecatrienoic Acid (arm), encoded by ACOT7 or ACOT8 or ACOT13.
- 8.4175e-07 prot_O00154 [extracellular] + pmet_HEXDTRm [mitochondria] => CoA [mitochondria] + H+ [mitochondria] + (Z,Z,Z)-7,10,13-Hexadecatrienoic Acid [mitochondria]. Hydrolysis of 7, 10, 13-Hexadecatrienoylcoa to 7, 10, 13-Hexadecatrienoic Acid (No1), encoded by ACOT7.
- 1.5964e-07 prot_O14734 [extracellular] + pmet_HEXDTRm [mitochondria] => CoA [mitochondria] + H+ [mitochondria] + (Z,Z,Z)-7,10,13-Hexadecatrienoic Acid [mitochondria]. Hydrolysis of 7, 10, 13-Hexadecatrienoylcoa to 7, 10, 13-Hexadecatrienoic Acid (No2), encoded by ACOT8.
- 1.5964e-07 prot_Q9NPJ3 [extracellular] + pmet_HEXDTRm [mitochondria] => CoA [mitochondria] + H+ [mitochondria] + (Z,Z,Z)-7,10,13-Hexadecatrienoic Acid [mitochondria]. Hydrolysis of 7, 10, 13-Hexadecatrienoylcoa to 7, 10, 13-Hexadecatrienoic Acid (No3), encoded by ACOT13.
- 5 CoA [mitochondria] + 4 FAD [mitochondria] + 5 H2O [mitochondria] + 5 NAD+ [mitochondria] + oleoyl-CoA [mitochondria] + 1.4468e-05 prot_P11310 [extracellular] => 5 acetyl-CoA [mitochondria] + 4 FADH2 [mitochondria] + 5 H+ [mitochondria] + 5 NADH [mitochondria] + octanoyl-CoA [mitochondria]. Beta Oxidation Fatty Acid (No1), encoded by ACADM.
- 0.0016244 prot_Q9BV79 [extracellular] + pmet_r0652_REV [mitochondria] => myristoyl-CoA [mitochondria] + NADP+ [mitochondria]. Trans-Tetradec-2-Enoyl Coenzyme A Reductase (reversible) (No2), encoded by MECR.
- 2.9301e-06 prot_Q9BV79 [extracellular] + pmet_r0652 [mitochondria] => (2E)-tetradecenoyl-CoA [mitochondria] + H+ [mitochondria] + NADPH [mitochondria]. Trans-Tetradec-2-Enoyl Coenzyme A Reductase (No2), encoded by MECR.
- FAD [mitochondria] + H2O [mitochondria] + palmitoyl-CoA [mitochondria] + 2.3837e-06 prot_P49748 [extracellular] + 2.3837e-06 prot_P40939 [extracellular] => FADH2 [mitochondria] + 3-Hydroxyhexadecanoyl Coenzyme A [mitochondria]. Fatty Acid Beta Oxidation (C16->C16Oh), Mitochondrial (No1), encoded by ACADVL and HADHA.
- 0.0016244 prot_Q9BV79 [extracellular] + pmet_r0309_REV [mitochondria] => NADP+ [mitochondria] + palmitoyl-CoA [mitochondria]. Trans-Hexadec-2-Enoyl Coenzyme A Reductase (reversible) (No2), encoded by MECR.
- 5 CoA [mitochondria] + 4 FAD [mitochondria] + 5 H2O [mitochondria] + 5 NAD+ [mitochondria] + 11-Octadecenoyl Coenzyme A [mitochondria] + 1.4468e-05 prot_P11310 [extracellular] => 5 acetyl-CoA [mitochondria] + 4 FADH2 [mitochondria] + 5 H+ [mitochondria] + 5 NADH [mitochondria] + octanoyl-CoA [mitochondria]. Beta Oxidation Fatty Acid (No1), encoded by ACADM.
- CoA [mitochondria] + FAD [mitochondria] + H2O [mitochondria] + NAD+ [mitochondria] + 11-Octadecenoyl Coenzyme A [mitochondria] + 6.825e-06 prot_P49748 [extracellular] + 6.825e-06 prot_P40939 [extracellular] + 6.825e-06 prot_P55084 [extracellular] => acetyl-CoA [mitochondria] + FADH2 [mitochondria] + H+ [mitochondria] + NADH [mitochondria] + palmitoleoyl-CoA [mitochondria]. Fatty Acid Beta Oxidation (C18:1->C16:1), Mitochondrial (No1), encoded by ACADVL and HADHA and HADHB.
- 4 CoA [mitochondria] + 3 FAD [mitochondria] + 4 H2O [mitochondria] + 4 NAD+ [mitochondria] + palmitoleoyl-CoA [mitochondria] + 1.4468e-05 prot_P11310 [extracellular] => 4 acetyl-CoA [mitochondria] + 3 FADH2 [mitochondria] + 4 H+ [mitochondria] + 4 NADH [mitochondria] + octanoyl-CoA [mitochondria]. Beta Oxidation Fatty Acid (No1), encoded by ACADM.
- CoA [mitochondria] + FAD [mitochondria] + H2O [mitochondria] + NAD+ [mitochondria] + palmitoleoyl-CoA [mitochondria] + 6.825e-06 prot_P49748 [extracellular] + 6.825e-06 prot_P40939 [extracellular] + 6.825e-06 prot_P55084 [extracellular] => acetyl-CoA [mitochondria] + FADH2 [mitochondria] + H+ [mitochondria] + NADH [mitochondria] + 7-Tetradecenoyl Coenzyme A [mitochondria]. Fatty Acid Beta Oxidation (C16:1->C14:1), Mitochondrial (No1), encoded by ACADVL and HADHA and HADHB.